Metapenta model (FLAGlab/MetaPeNTACore): Chloroalkane and chloroalkene degradation
Organism: an organism or community that the file does not name
6 reactions.
The model file names no subsystems; reactions are grouped by the subsystem or pathway that their identifiers have in BiGG, VMH, KEGG or MetaCyc, so a group may be only a fragment of its pathway.

1. trans-3-chloro-2-propene-1-ol:NAD+ oxidoreductase (R05233)
   trans-3-Chloro-2-propene-1-ol; + NAD+; <-> trans-3-Chloroallyl aldehyde; + NADH; + H+;

2. cis-3-chloro-2-propene-1-ol:NAD+ oxidoreductase (R05234)
   cis-3-Chloro-2-propene-1-ol; + NAD+; <-> cis-3-Chloroallyl aldehyde; + NADH; + H+;

3. chloroacetaldehyde:NAD+ oxidoreductase (R05286)
   Chloroacetaldehyde; + NAD+; + H2O; <-> Chloroacetic acid; + NADH; + H+;

4. rxn03552 (R05237)
   trans-3-Chloroallyl aldehyde; + H2O; <-> trans-3-Chloroacrylic acid + 2 H+;

5. rxn06890 (R05238)
   cis-3-Chloroallyl aldehyde; + H2O; <-> cis-3-Chloroacrylic acid + 2 H+;

6. ethylene oxide hydrolase (R05842)
   Ethylene oxide + H2O; <-> Ethylene glycol;